# Terpenoid backbone biosynthesis - Helicobacter pylori oki898
KEGG pathway hpyj00900
Organism: Helicobacter pylori oki898 (Prokaryotes > Bacteria > Campylobacterota > Helicobacter)
Genes are placed on KEGG's reference pathway by orthology. The organism may not use every step.
Only part of this genome's gene assignments is listed here.
Class: Metabolism > Metabolism of terpenoids and polyketides

[C5 isoprenoid biosynthesis, non-mevalonate pathway (module M00096, partly present)]
1) D-Glyceraldehyde 3-phosphate + Pyruvate <=> 1-Deoxy-D-xylulose 5-phosphate. Pyruvate + D-Glyceraldehyde 3-phosphate <=> 1-Deoxy-D-xylulose 5-phosphate + CO2 (R05636, EC 2.2.1.7). Catalysed by 1-deoxy-D-xylulose-5-phosphate synthase: HPOKI898_02050.
2) 1-Deoxy-D-xylulose 5-phosphate => 2-C-Methyl-D-erythritol 4-phosphate. 2-C-Methyl-D-erythritol 4-phosphate + NADP+ <=> 1-Deoxy-D-xylulose 5-phosphate + NADPH + H+ (R05688, EC 1.1.1.267). Catalysed by 1-deoxy-D-xylulose-5-phosphate reductoisomerase: HPOKI898_01380.
3) 2-C-Methyl-D-erythritol 4-phosphate => 4-(Cytidine 5'-diphospho)-2-C-methyl-D-erythritol. 2-C-Methyl-D-erythritol 4-phosphate + CTP <=> 4-(Cytidine 5'-diphospho)-2-C-methyl-D-erythritol + Diphosphate (R05633, EC 2.7.7.60). Catalysed by 2-C-methyl-D-erythritol 4-phosphate cytidylyltransferase / 2-C-methyl-D-erythritol 2,4-cyclodiphosphate synthase: HPOKI898_02450.
4) 4-(Cytidine 5'-diphospho)-2-C-methyl-D-erythritol => 2-Phospho-4-(cytidine 5'-diphospho)-2-C-methyl-D-erythritol. 4-(Cytidine 5'-diphospho)-2-C-methyl-D-erythritol + ATP <=> 2-Phospho-4-(cytidine 5'-diphospho)-2-C-methyl-D-erythritol + ADP (R05634, EC 2.7.1.148). Catalysed by 4-diphosphocytidyl-2-C-methyl-D-erythritol kinase: HPOKI898_07295.
5) 2-Phospho-4-(cytidine 5'-diphospho)-2-C-methyl-D-erythritol => 2-C-Methyl-D-erythritol 2,4-cyclodiphosphate. 2-Phospho-4-(cytidine 5'-diphospho)-2-C-methyl-D-erythritol <=> 2-C-Methyl-D-erythritol 2,4-cyclodiphosphate + CMP (R05637, EC 4.6.1.12). Catalysed by 2-C-methyl-D-erythritol 4-phosphate cytidylyltransferase / 2-C-methyl-D-erythritol 2,4-cyclodiphosphate synthase: HPOKI898_02450.
6) 2-C-Methyl-D-erythritol 2,4-cyclodiphosphate => 1-Hydroxy-2-methyl-2-butenyl 4-diphosphate. 2-C-Methyl-D-erythritol 2,4-cyclodiphosphate + 2 Reduced ferredoxin <=> 1-Hydroxy-2-methyl-2-butenyl 4-diphosphate + H2O + 2 Oxidized ferredoxin (R08689, EC 1.17.7.1). Catalysed by (E)-4-hydroxy-3-methylbut-2-enyl-diphosphate synthase: HPOKI898_03890. Alternatively: 1-Hydroxy-2-methyl-2-butenyl 4-diphosphate + H2O + Oxidized flavodoxin <=> 2-C-Methyl-D-erythritol 2,4-cyclodiphosphate + Reduced flavodoxin (R10859, EC 1.17.7.3). Catalysed by (E)-4-hydroxy-3-methylbut-2-enyl-diphosphate synthase: HPOKI898_03890.
7) 1-Hydroxy-2-methyl-2-butenyl 4-diphosphate => Isopentenyl diphosphate. 1-Hydroxy-2-methyl-2-butenyl 4-diphosphate + 2 Reduced ferredoxin + 2 H+ <=> Isopentenyl diphosphate + 2 Oxidized ferredoxin + H2O (R05884, EC 1.17.7.4). Catalysed by 4-hydroxy-3-methylbut-2-en-1-yl diphosphate reductase: HPOKI898_05545.
8) Isopentenyl diphosphate <=> Dimethylallyl diphosphate. Reaction R01123.

[C10-C20 isoprenoid biosynthesis, bacteria (module M00364, partly present)]
1) Dimethylallyl diphosphate + Isopentenyl diphosphate => Geranyl diphosphate. Dimethylallyl diphosphate + Isopentenyl diphosphate <=> Diphosphate + Geranyl diphosphate (R01658, EC 2.5.1.1). Catalysed by farnesyl diphosphate synthase: HPOKI898_04850.
2) Geranyl diphosphate + Isopentenyl diphosphate => trans,trans-Farnesyl diphosphate. Geranyl diphosphate + Isopentenyl diphosphate <=> Diphosphate + trans,trans-Farnesyl diphosphate (R02003, EC 2.5.1.10). Catalysed by farnesyl diphosphate synthase: HPOKI898_04850.
3) trans,trans-Farnesyl diphosphate + Isopentenyl diphosphate => Geranylgeranyl diphosphate. Reaction R02061.

[Further reactions]
  Acetyl-CoA <=> Acetoacetyl-CoA. 2 Acetyl-CoA <=> CoA + Acetoacetyl-CoA (R00238, EC 2.3.1.9). Catalysed by acetyl-CoA C-acetyltransferase: HPOKI898_03585.
  trans-Anhydromevalonate 5-phosphate => Isopentenyl phosphate. trans-Anhydromevalonate 5-phosphate <=> Isopentenyl phosphate + CO2 (R12895, EC 4.1.1.126). Catalysed by flavin prenyltransferase: HPOKI898_07475.
  1-Hydroxy-2-methyl-2-butenyl 4-diphosphate => Dimethylallyl diphosphate. Dimethylallyl diphosphate + 2 Oxidized ferredoxin + H2O <=> 1-Hydroxy-2-methyl-2-butenyl 4-diphosphate + 2 Reduced ferredoxin + 2 H+ (R08210, EC 1.17.7.4). Catalysed by 4-hydroxy-3-methylbut-2-en-1-yl diphosphate reductase: HPOKI898_05545.
  trans,trans-Farnesyl diphosphate => di-trans,poly-cis-Undecaprenyl diphosphate. trans,trans-Farnesyl diphosphate + 8 Isopentenyl diphosphate <=> di-trans,poly-cis-Undecaprenyl diphosphate + 8 Diphosphate (R06447, EC 2.5.1.31). Catalysed by undecaprenyl diphosphate synthase: HPOKI898_06480.
  trans,trans-Farnesyl diphosphate => all-trans-Octaprenyl diphosphate. trans,trans-Farnesyl diphosphate + 5 Isopentenyl diphosphate <=> all-trans-Octaprenyl diphosphate + 5 Diphosphate (R09248, EC 2.5.1.90). Catalysed by octaprenyl-diphosphate synthase: HPOKI898_01505.
